Cardiolipin Biosynthesis CL(14:1(9Z)/15:0/20:4(5Z,8Z,11Z,14Z)/22:1(13Z)) (SMP0097202, PW098225)

Organism: Drosophila melanogaster
Category: Metabolite Pathway / Metabolic

Summary:
Cardiolipin (CL) is an important component of the inner mitochondrial membrane where it constitutes about 20% of the total lipid composition. It is essential for the optimal function of numerous enzymes that are involved in mitochondrial energy metabolism (Wikipedia). Cardiolipin biosynthesis occurs mainly in the mitochondria, but there also exists an alternative synthesis route for CDP-diacylglycerol that takes place in the endoplasmic reticulum. This second route may supplement this pathway. All membrane-localized enzymes are coloured dark green in the image. First, dihydroxyacetone phosphate (or glycerone phosphate) from glycolysis is used by the cytosolic enzyme glycerol-3-phosphate dehydrogenase [NAD(+)] to synthesize sn-glycerol 3-phosphate. Second, the mitochondrial outer membrane enzyme glycerol-3-phosphate acyltransferase esterifies an acyl-group to the sn-1 position of sn-glycerol 3-phosphate to form 1-acyl-sn-glycerol 3-phosphate (lysophosphatidic acid or LPA). Third, the enzyme 1-acyl-sn-glycerol-3-phosphate acyltransferase converts LPA into phosphatidic acid (PA or 1,2-diacyl-sn-glycerol 3-phosphate) by esterifying an acyl-group to the sn-2 position of the glycerol backbone. PA is then transferred to the inner mitochondrial membrane to continue cardiolipin synthesis. Fourth, magnesium-dependent phosphatidate cytidylyltransferase catalyzes the conversion of PA into CDP-diacylglycerol. Fifth, CDP-diacylglycerol--glycerol-3-phosphate 3-phosphatidyltransferase synthesizes phosphatidylglycerophosphate (PGP). Sixth, phosphatidylglycerophosphatase and protein-tyrosine phosphatase dephosphorylates PGP to form phosphatidylglycerol (PG). Last, cardiolipin synthase catalyzes the synthesis of cardiolipin by transferring a phosphatidyl group from a second CDP-diacylglycerol to PG. It requires a divalent metal cation cofactor.

Proteins:
Phosphatidate cytidylyltransferase (CdsA-RA, B6IDT4); BcDNA.GH07066 (mino, Q9Y137); 1-acyl-sn-glycerol-3-phosphate acyltransferase (Agpat1, Q9VYJ4); Glycerol-3-phosphate dehydrogenase [NAD(+)], cytoplasmic (Gpdh, Q9VML0); CDP-diacylglycerol--glycerol-3-phosphate 3-phosphatidyltransferase (PL D, Q9VE36); Phosphatidylglycerophosphatase and protein-tyrosine phosphatase 1 (PTPMT1, Q9VCI6); Probable cardiolipin synthase (CMP-forming) (CLS, Q9VBN4)

Metabolites:
CDP-DG(14:1(9Z)/15:0); CDP-DG(20:4(5Z,8Z,11Z,14Z)/22:1(13Z)); CL(14:1(9Z)/15:0/20:4(5Z,8Z,11Z,14Z)/22:1(13Z)); Coenzyme A; Cytidine monophosphate; Cytidine triphosphate; Dihydroxyacetone phosphate; Glycerol 3-phosphate; Hydrogen Ion; LPA(14:1(9Z)/0:0); Myristoleoyl-CoA; NAD; NADH; PA(14:1(9Z)/15:0); PG(14:1(9Z)/15:0); PGP(14:1(9Z)/15:0); Pentadecanoyl-CoA; Phosphate; Pyrophosphate; Water

Reactions:
1. NADH + Dihydroxyacetone phosphate + Hydrogen Ion => NAD + Glycerol 3-phosphate; enzyme: Glycerol-3-phosphate dehydrogenase [NAD(+)], cytoplasmic (Gpdh)
2. Myristoleoyl-CoA + Glycerol 3-phosphate => Coenzyme A + LPA(14:1(9Z)/0:0); enzyme: BcDNA.GH07066 (mino)
3. Pentadecanoyl-CoA + LPA(14:1(9Z)/0:0) => Coenzyme A + PA(14:1(9Z)/15:0); enzyme: 1-acyl-sn-glycerol-3-phosphate acyltransferase (Agpat1)
4. Transport: PA(14:1(9Z)/15:0) [Mitochondrial Outer Membrane] => PA(14:1(9Z)/15:0) [Mitochondrial Inner Membrane]
5. Cytidine triphosphate + PA(14:1(9Z)/15:0) => CDP-DG(14:1(9Z)/15:0) + Pyrophosphate; enzyme: Phosphatidate cytidylyltransferase (CdsA-RA); EC 2.7.7.41
6. CDP-DG(14:1(9Z)/15:0) + Glycerol 3-phosphate => Cytidine monophosphate + PGP(14:1(9Z)/15:0); enzyme: CDP-diacylglycerol--glycerol-3-phosphate 3-phosphatidyltransferase (PL D); EC 2.7.8.5
7. Water + PGP(14:1(9Z)/15:0) => PG(14:1(9Z)/15:0) + Phosphate; enzyme: Phosphatidylglycerophosphatase and protein-tyrosine phosphatase 1 (PTPMT1)
8. CDP-DG(20:4(5Z,8Z,11Z,14Z)/22:1(13Z)) + PG(14:1(9Z)/15:0) => Cytidine monophosphate + CL(14:1(9Z)/15:0/20:4(5Z,8Z,11Z,14Z)/22:1(13Z)); enzyme: Probable cardiolipin synthase (CMP-forming) (CLS)

Linked pathways:
Glycolysis via Dihydroxyacetone phosphate

References:
PMID 21676256, PMID 22409430, PMID 21985965, PMID 10731132, PMID 12537568, PMID 12537572